One subsystem of GCA_900106755.1 (dienerlab/2026_strain_course), a genome-scale metabolic model of an organism or community that the file does not name: 19 reactions and 5 genes.

1. Phenyllactate:NAD+ oxidoreductase, EC 1.1.1.110
   NAD + PLCT <=> H+ + NADH + Phenylpyruvate  (cytosol)
   Genes: FNNN01000015_1_31

2. L-Phenylalanine:2-oxoglutarate aminotransferase, EC 2.6.1.1, 2.6.1.57, 2.6.1.27
   2-Oxoglutarate + L-Phenylalanine <=> L-Glutamate + Phenylpyruvate  (cytosol)
   Genes: FNNN01000009_1_19 or FNNN01000012_1_46 or FNNN01000016_1_29 or FNNN01000024_1_76

3. L-Aspartate:2-oxoglutarate aminotransferase, EC 2.6.1.1, 2.6.1.57, 2.6.1.27
   2-Oxoglutarate + L-Aspartate <=> L-Glutamate + Oxaloacetate  (cytosol)
   Genes: FNNN01000009_1_19 or FNNN01000012_1_46 or FNNN01000016_1_29 or FNNN01000024_1_76

4. L-Tryptophan:2-oxoglutarate aminotransferase, EC 2.6.1.1, 2.6.1.57, 2.6.1.27
   2-Oxoglutarate + L-Tryptophan <=> L-Glutamate + Indolepyruvate  (cytosol)
   Genes: FNNN01000009_1_19 or FNNN01000012_1_46 or FNNN01000016_1_29 or FNNN01000024_1_76

5. L-Tyrosine:2-oxoglutarate aminotransferase, EC 2.6.1.1, 2.6.1.57, 2.6.1.27
   2-Oxoglutarate + L-Tyrosine <=> L-Glutamate + p-hydroxyphenylpyruvate  (cytosol)
   Genes: FNNN01000009_1_19 or FNNN01000012_1_46 or FNNN01000016_1_29 or FNNN01000024_1_76

6. L-Cysteine:2-oxoglutarate aminotransferase, EC 2.6.1.1, 2.6.1.57, 2.6.1.27
   2-Oxoglutarate + L-Cysteine <=> L-Glutamate + Mercaptopyruvate  (cytosol)
   Genes: FNNN01000009_1_19 or FNNN01000012_1_46 or FNNN01000016_1_29 or FNNN01000024_1_76

7. L-Cysteate:2-oxoglutarate aminotransferase, EC 2.6.1.1, 2.6.1.57, 2.6.1.27
   2-Oxoglutarate + L-Cysteate <=> L-Glutamate + 3-Sulfopyruvate  (cytosol)
   Genes: FNNN01000009_1_19 or FNNN01000012_1_46 or FNNN01000016_1_29 or FNNN01000024_1_76

8. 3-Sulfino-L-alanine:2-oxoglutarate aminotransferase, EC 2.6.1.1, 2.6.1.57, 2.6.1.27
   2-Oxoglutarate + 3-Sulfinoalanine <=> L-Glutamate + 3-Sulfinopyruvate  (cytosol)
   Genes: FNNN01000009_1_19 or FNNN01000012_1_46 or FNNN01000016_1_29 or FNNN01000024_1_76

9. 5-Hydroxy-L-tryptophan:2-oxoglutarate aminotransferase, EC 2.6.1.1, 2.6.1.57, 2.6.1.27
   2-Oxoglutarate + 5-Hydroxy-L-tryptophan <=> L-Glutamate + 5-Hydroxyindolepyruvate  (cytosol)
   Genes: FNNN01000009_1_19 or FNNN01000012_1_46 or FNNN01000016_1_29 or FNNN01000024_1_76

10. 2-keto-4-methylthiobutyrate transamination, EC 2.6.1.1, 2.6.1.57, 2.6.1.27
   L-Glutamate + 4-methylthio 2-oxobutyrate <=> 2-Oxoglutarate + L-Methionine  (cytosol)
   Genes: FNNN01000009_1_19 or FNNN01000012_1_46 or FNNN01000016_1_29 or FNNN01000024_1_76

11. L-erythro-4-Hydroxyglutamate:2-oxoglutarate aminotransferase, EC 2.6.1.1, 2.6.1.57, 2.6.1.27
   2-Oxoglutarate + (2S,4R)-2-amino-4-hydroxypentanedioate <=> L-Glutamate + (2R)-2-hydroxy-4-oxopentanedioate  (cytosol)
   Genes: FNNN01000009_1_19 or FNNN01000012_1_46 or FNNN01000016_1_29 or FNNN01000024_1_76

12. methionine aminotransferase, EC 2.6.1.1, 2.6.1.57, 2.6.1.5, 2.6.1.27
   L-Tyrosine + 4-methylthio 2-oxobutyrate <=> L-Methionine + p-hydroxyphenylpyruvate  (cytosol)
   Genes: FNNN01000009_1_19 or FNNN01000012_1_46 or FNNN01000016_1_29 or FNNN01000024_1_76

13. 4-hydroxyphenyllactate:NAD+ oxidoreductase, EC 1.1.1.110
   NAD + HPL <=> H+ + NADH + p-hydroxyphenylpyruvate  (cytosol)
   Genes: FNNN01000015_1_31

14. (R)-3-(4-hydroxyphenyl)lactate:NAD+ 2-oxidoreductase, EC 1.1.1.110
   NAD + (R)-3-(4-Hydroxyphenyl)lactate <=> H+ + NADH + p-hydroxyphenylpyruvate  (cytosol)
   Genes: FNNN01000015_1_31

15. 4-Hydroxyphenyllactate:NADP+ oxidoreductase, EC 1.1.1.110
   NADP + HPL <=> H+ + NADPH + p-hydroxyphenylpyruvate  (cytosol)
   Genes: FNNN01000015_1_31

16. (R)-3-(4-hydroxyphenyl)lactate:NADP+ 2-oxidoreductase, EC 1.1.1.110
   NADP + (R)-3-(4-Hydroxyphenyl)lactate <=> H+ + NADPH + p-hydroxyphenylpyruvate  (cytosol)
   Genes: FNNN01000015_1_31

17. Indolelactate:NAD+ oxidoreductase, EC 1.1.1.110
   NAD + Indolelactate <=> H+ + NADH + Indolepyruvate  (cytosol)
   Genes: FNNN01000015_1_31

18. L-arogenate:2-oxoglutarate aminotransferase, EC 2.6.1.1, 2.6.1.57, 2.6.1.27
   Oxaloacetate + Pretyrosine <=> L-Aspartate + Prephenate  (cytosol)
   Genes: FNNN01000009_1_19 or FNNN01000012_1_46 or FNNN01000016_1_29 or FNNN01000024_1_76

19. Phenyllactate:NADP+ oxidoreductase, EC 1.1.1.110
   NADP + PLCT <=> H+ + NADPH + Phenylpyruvate  (cytosol)
   Genes: FNNN01000015_1_31

Genes: FNNN01000009_1_19, FNNN01000012_1_46, FNNN01000016_1_29, FNNN01000024_1_76, FNNN01000015_1_31

Subsystem: L-tyrosine degradation V (Stickland reaction)